EX_acgam_e13.33-EX_phe__L_e15.0Context_Model (extrevaro/e-merlin): Murein Biosynthesis
Organism: Escherichia coli str. K-12 substr. MG1655
11 reactions and 10 genes.
The model file names no subsystems; reactions are grouped by the subsystem or pathway that their identifiers have in BiGG, VMH, KEGG or MetaCyc, so a group may be only a fragment of its pathway.

1. Murein polymerizing transglycosylase
   2 Undecaprenyl-diphospho-N-acetylmuramoyl-(N-acetylglucosamine)-L-ala-D-glu-meso-2,6-diaminopimeloyl-D-ala-D-ala [cytosol] → 2 H+ [cytosol] + Two linked disacharide pentapeptide murein units (uncrosslinked, middle of chain) [periplasm] + 2 Undecaprenyl diphosphate [cytosol]
   Genes: (mrcB [b0149] and murJ [b1069]) or (murJ [b1069] and pbpC [b2519]) or (murJ [b1069] and mrcA [b3396])

2. Murein crosslinking transpeptidase 1A:(A2pm->D-ala) (periplasm)
   Two linked disacharide pentapeptide murein units (uncrosslinked, middle of chain) → D-Alanine + Two disacharide linked murein units, pentapeptide crosslinked tetrapeptide (A2pm->D-ala) (middle of chain)  (periplasm)
   Genes: ftsI [b0084] or mrcB [b0149] or mrdA [b0635] or mrcA [b3396]

3. Murein D,D-carboxypeptidase (murein5px4p) (periplasm), EC 3.4.16.4
   H2O + Two disacharide linked murein units, pentapeptide crosslinked tetrapeptide (A2pm->D-ala) (middle of chain) → D-Alanine + Two disacharide linked murein units, tetrapeptide corsslinked tetrapeptide (A2pm->D-ala) (middle of chain)  (periplasm)
   Genes: dacA [b0632] or dacC [b0839] or dacD [b2010] or dacB [b3182]

4. Murein L,D-carboxypeptidase (murein5px4p) (periplasm), EC 3.4.17.13
   H2O + Two disacharide linked murein units, pentapeptide crosslinked tetrapeptide (A2pm->D-ala) (middle of chain) → D-Alanyl-D-alanine + Two disacharide linked murein units, tripeptide crosslinked tetrapeptide (A2pm->D-ala) (middle of chain)  (periplasm)

5. Murein crosslinking transpeptidase 1B:(A2pm->A2pm) (periplasm)
   Two linked disacharide pentapeptide murein units (uncrosslinked, middle of chain) → D-Alanyl-D-alanine + Two disacharide linked murein units, pentapeptide corsslinked tripeptide (A2pm->A2pm) (middle of chain)  (periplasm)
   Genes: mrcB [b0149] or mrcA [b3396]

6. Murein L,D-carboxypeptidase (murein5px3p) (periplasm), EC 3.4.17.13
   H2O + Two disacharide linked murein units, pentapeptide corsslinked tripeptide (A2pm->A2pm) (middle of chain) → D-Alanyl-D-alanine + Two disacharide linked murein units, tripeptide crosslinked tripeptide (A2pm->A2pm) (middle of chain)  (periplasm)

7. Murein D,D-carboxypeptidase (murein5p5p) (periplasm), EC 3.4.16.4
   H2O + Two linked disacharide pentapeptide murein units (uncrosslinked, middle of chain) → D-Alanine + Two linked disacharide pentapeptide and tetrapeptide murein units (uncrosslinked, middle of chain)  (periplasm)
   Genes: dacA [b0632] or dacC [b0839] or dacD [b2010] or dacB [b3182]

8. Murein D,D-carboxypeptidase (murein5p4p) (periplasm), EC 3.4.16.4
   H2O + Two linked disacharide pentapeptide and tetrapeptide murein units (uncrosslinked, middle of chain) → D-Alanine + Two linked disacharide tetrapeptide murein units (uncrosslinked, middle of chain)  (periplasm)
   Genes: dacA [b0632] or dacC [b0839] or dacD [b2010] or dacB [b3182]

9. Murein polymerizing transglycosylase 2 (three linked units)
   Two linked disacharide pentapeptide murein units (uncrosslinked, middle of chain) [periplasm] + Undecaprenyl-diphospho-N-acetylmuramoyl-(N-acetylglucosamine)-L-ala-D-glu-meso-2,6-diaminopimeloyl-D-ala-D-ala [cytosol] → H+ [cytosol] + Three linked disacharide pentapeptide murein units (uncrosslinked, middle of chain) [periplasm] + Undecaprenyl diphosphate [cytosol]
   Genes: (mrcB [b0149] and murJ [b1069]) or (murJ [b1069] and pbpC [b2519]) or (murJ [b1069] and mrcA [b3396])

10. Murein crosslinking transpeptidase 1A:(A2pm->D-ala) (periplasm)
   Three linked disacharide pentapeptide murein units (uncrosslinked, middle of chain) → 2 D-Alanine + Three disacharide linked murein units (pentapeptide crosslinked tetrapeptide (A2pm->D-ala) tetrapeptide corsslinked tetrapeptide (A2pm->D-ala)) (middle of chain)  (periplasm)
   Genes: ftsI [b0084] or mrcB [b0149] or mrdA [b0635] or mrcA [b3396]

11. Murein D,D-carboxypeptidase (murein5px4px4p) (periplasm), EC 3.4.16.4
   H2O + Three disacharide linked murein units (pentapeptide crosslinked tetrapeptide (A2pm->D-ala) tetrapeptide corsslinked tetrapeptide (A2pm->D-ala)) (middle of chain) → D-Alanine + Three disacharide linked murein units (tetrapeptide crosslinked tetrapeptide (A2pm->D-ala) & tetrapeptide corsslinked tetrapeptide (A2pm->D-ala)) (middle of chain)  (periplasm)
   Genes: dacA [b0632] or dacC [b0839] or dacD [b2010] or dacB [b3182]